# Cardiolipin Biosynthesis CL(10:0/a-17:0/i-19:0/23:0) (SMP0180046)

Organism: Homo sapiens
Category: Metabolic

## Summary
Cardiolipin (CL) is an important component of the inner mitochondrial membrane where it constitutes about 20% of the total lipid composition. It is essential for the optimal function of numerous enzymes that are involved in mitochondrial energy metabolism (Wikipedia). Cardiolipin biosynthesis occurs mainly in the mitochondria, but there also exists an alternative synthesis route for CDP-diacylglycerol that takes place in the endoplasmic reticulum. This second route may supplement this pathway. All membrane-localized enzymes are coloured dark green in the image. First, dihydroxyacetone phosphate (or glycerone phosphate) from glycolysis is used by the cytosolic enzyme glycerol-3-phosphate dehydrogenase [NAD(+)] to synthesize sn-glycerol 3-phosphate. Second, the mitochondrial outer membrane enzyme glycerol-3-phosphate acyltransferase esterifies an acyl-group to the sn-1 position of sn-glycerol 3-phosphate to form 1-acyl-sn-glycerol 3-phosphate (lysophosphatidic acid or LPA). Third, the enzyme 1-acyl-sn-glycerol-3-phosphate acyltransferase converts LPA into phosphatidic acid (PA or 1,2-diacyl-sn-glycerol 3-phosphate) by esterifying an acyl-group to the sn-2 position of the glycerol backbone. PA is then transferred to the inner mitochondrial membrane to continue cardiolipin synthesis. Fourth, magnesium-dependent phosphatidate cytidylyltransferase catalyzes the conversion of PA into CDP-diacylglycerol. Fifth, CDP-diacylglycerol--glycerol-3-phosphate 3-phosphatidyltransferase synthesizes phosphatidylglycerophosphate (PGP). Sixth, phosphatidylglycerophosphatase and protein-tyrosine phosphatase dephosphorylates PGP to form phosphatidylglycerol (PG). Last, cardiolipin synthase catalyzes the synthesis of cardiolipin by transferring a phosphatidyl group from a second CDP-diacylglycerol to PG. It requires a divalent metal cation cofactor.

## References
PMID 16678169, PMID 21173190, PMID 22409430, PMID 18238778, PMID 24549054, PMID 7772607, PMID 14702039, PMID 17974005